iPiccel954 (pnnl/p_celeri_GEM): Carbohydrate metabolism
Organism: an organism or community that the file does not name
19 reactions and 24 genes.

1. ATP:D-mannose_6-phosphotransferase (AM6PT), EC 2.7.1.1, 2.7.1.7
   ATP + D-Mannose -> ADP + D-Mannose 6-phosphate  (cytosol)
   Genes: GENE4064752 or GENE4067601
   Rhea 11028, 11029; KEGG R01326; MetaNetX MNXR95795

2. D-mannose-6-phosphate_aldose-ketose-isomerase (MPAKI), EC 5.3.1.8
   D-Mannose 6-phosphate <-> beta-D-Fructose 6-phosphate  (cytosol)
   Genes: GENE4064372
   KEGG R01819; MetaNetX MNXR101382

3. D-Mannose 6-phosphate 1,6-phosphomutase (MPPM), EC 5.4.2.8
   D-Mannose 6-phosphate <-> D-mannose 1-phosphate  (cytosol)
   Genes: GENE4064687 or GENE4063213
   Rhea 11140, 11141; KEGG R01818; MetaNetX MNXR101729

4. GTP:alpha-D-mannose-1-phosphate_guanylyltransferase (GAMPG), EC 2.7.7.13
   GTP + D-mannose 1-phosphate -> GDP-D-mannose + Diphosphate  (cytosol)
   Genes: GENE4066298
   Rhea 15229, 15230; KEGG R00885; MetaNetX MNXR101375

5. D-Fructose 2-phosphate phosphatase (F2PP)
   beta-D-fructose 2-phosphate + H2O -> beta-D-fructose + Phosphate  (chloroplast)
   MetaNetX MNXR99062

6. ATP:D-fructose_1-phosphotransferase (AF1PT), EC 2.7.1.3
   ATP + beta-D-fructose -> ADP + D-fructose 1-phosphate  (chloroplast)
   Genes: GENE4067473
   MetaNetX MNXR95500

7. D-Fructose 1-phosphate D-glyceraldehyde-3-phosphate-lyase (FPGPL), EC 4.1.2.13
   D-fructose 1-phosphate -> Dihydroxyacetone phosphate + D-Glyceraldehyde  (chloroplast)
   Genes: GENE4066500 or GENE4068431 or GENE4067854 or GENE4062223 or GENE4066500 or GENE4068431 or GENE4067854 or GENE4062223 or GENE4068431 or GENE4062223 or GENE4067854 or GENE4066500
   Rhea 30851, 30852; KEGG R02568; MetaNetX MNXR99460

8. D-mannose_aldose-ketose-isomerase (MAKI)
   beta-D-fructose -> D-Mannose  (chloroplast)
   MetaNetX MNXR101335

9. ATP:D-mannose 6-phosphotransferase, chloroplast (AM6PTh), EC 2.7.1.1, 2.7.1.7
   ATP + D-Mannose -> ADP + D-Mannose 6-phosphate  (chloroplast)
   Genes: GENE4064752 or GENE4067601
   Rhea 11028, 11029; KEGG R01326; MetaNetX MNXR95795

10. D-Glucitol:NADP+_1-oxidoreductase (SBTRh), EC 1.1.1.2, 1.1.1.21
   Nicotinamide adenine dinucleotide phosphate + D-Sorbitol -> alpha-D-glucose + Nicotinamide adenine dinucleotide phosphate - reduced  (chloroplast)
   Genes: GENE4064446 or GENE4066946 or GENE4067161 or GENE4068002 or GENE4064619 or GENE4067450
   KEGG R01787; MetaNetX MNXR104287

11. alpha-D-Glucose_aldose-ketose-isomerase (AGAKI), EC 5.3.1.7
   alpha-D-glucose -> beta-D-fructose  (chloroplast)
   Genes: GENE4066735
   MetaNetX MNXR95526

12. Lactose_galactohydrolase (LCGH), EC 3.2.1.108, 3.2.1.23
   H2O + Lactose -> D-Galactose + alpha-D-glucose  (chloroplast)
   Genes: NF or NF or NF or NF or GENE4074392
   KEGG R01678, R06098; MetaNetX MNXR101023

13. UDP-glucose_4-epimerase (UG4E), EC 5.1.3.2
   UDP-glucose -> UDP-galactose  (cytosol)
   Genes: GENE4067691 or GENE4062536 or GENE4063254 or GENE4067691
   Rhea 22168, 22169; KEGG R00291; MetaNetX MNXR143428

14. inositol_3-alpha-galactosyltransferase (IAGT), EC 2.4.1.123
   myo-Inositol + UDP-galactose -> 1-alpha-D-Galactosyl-myo-inositol + UDP  (cytosol)
   Genes: GENE4066413
   Rhea 12464, 12465; KEGG R01192, R06214; MetaNetX MNXR100773

15. 3-O-alpha-D-galactosyl-1D-myo-inositol galactohydrolase, cytosol (oagmigCv)
   1-alpha-D-Galactosyl-myo-inositol + H2O -> D-Galactose + myo-Inositol  (cytosol)

16. D-glucitol:NAD+_2-oxidoreductase (sbtr2hCv)
   Nicotinamide adenine dinucleotide + D-Sorbitol -> beta-D-fructose + Nicotinamide adenine dinucleotide - reduced  (chloroplast)

17. raffinose_fructohydrolase (rfhCv)
   H2O + Raffinose -> beta-D-fructose + melib  (cytosol)

18. melibiose galactohydrolase (glc-A), cytosol (mghac)
   H2O + melib -> D-Galactose + alpha-D-glucose  (cytosol)

19. melibiose galactohydrolase (glc-B), cytosol (mghbc)
   H2O + melib -> D-Galactose + beta-D-glucose  (cytosol)